iECW_1372 (pascalaldo/bigg_models_data): Nucleotide Salvage Pathway
Organism: an organism or community that the file does not name
141 reactions and 79 genes.
The model file names no subsystems; reactions are grouped by the subsystem or pathway that their identifiers have in BiGG, VMH, KEGG or MetaCyc, so a group may be only a fragment of its pathway.

1. 2',3'-cyclic-nucleotide phosphodiesterase (UMP) (periplasm), EC 3.1.4.16
   2',3'-Cyclic UMP + H2O => 3'-UMP + H+  (periplasm)
   Genes: ECW_m4577

2. 3'-nucleotidase (UMP) (periplasm), EC 3.1.3.6
   3'-UMP + H2O => Phosphate + Uridine  (periplasm)
   Genes: ECW_m4577

3. 2',3'-cyclic-nucleotide phosphodiesterase (CMP) (periplasm), EC 3.1.4.16
   2',3'-Cyclic CMP + H2O => 3'-cmp + H+  (periplasm)
   Genes: ECW_m4577

4. 3'-nucleotidase (CMP) (periplasm), EC 3.1.3.6
   3'-cmp + H2O => Cytidine + Phosphate  (periplasm)
   Genes: ECW_m4577

5. 2',3'-cyclic-nucleotide phosphodiesterase (AMP) (periplasm), EC 3.1.4.16
   2',3'-Cyclic AMP + H2O => 3'-AMP + H+  (periplasm)
   Genes: ECW_m4577

6. 3'-nucleotidase (AMP) (periplasm), EC 3.1.3.6
   3'-AMP + H2O => Adenosine + Phosphate  (periplasm)
   Genes: ECW_m4577

7. 2',3'-cyclic-nucleotide phosphodiesterase (GMP) (periplasm), EC 3.1.4.16
   2',3'-Cyclic GMP + H2O => 3'-GMP + H+  (periplasm)
   Genes: ECW_m4577

8. 3'-nucleotidase (GMP) (periplasm), EC 3.1.3.6
   3'-GMP + H2O => Guanosine + Phosphate  (periplasm)
   Genes: ECW_m4577

9. adenylate kinase, EC 2.7.4.3
   AMP + ATP <=> 2 ADP  (cytosol)
   Genes: ECW_m0546

10. adentylate kinase (GTP), EC 2.7.4.10, 2.7.4.4
   AMP + GTP <=> ADP + GDP  (cytosol)
   Genes: ECW_m0546

11. adenylate cyclase, EC 4.6.1.1
   ATP => cAMP + Diphosphate  (cytosol)
   Genes: ECW_m4107

12. 3',5'-cyclic-nucleotide phosphodiesterase, EC 3.1.4.17, 3.1.4.53
   cAMP + H2O => AMP + H+  (cytosol)
   Genes: ECW_m1617

13. ADPribose diphosphatase, EC 3.6.1.13
   ADPribose + H2O => AMP + 2 H+ + alpha-D-Ribose 5-phosphate  (cytosol)
   Genes: ECW_m3652 or ECW_m3300

14. AMP nucleosidase, EC 3.2.2.4
   AMP + H2O => Adenine + alpha-D-Ribose 5-phosphate  (cytosol)
   Genes: ECW_m2154

15. adenine deaminase, EC 3.5.4.2
   Adenine + H2O + H+ => Hypoxanthine + Ammonium  (cytosol)
   Genes: ECW_m3963

16. hypoxanthine dehydrogenase, EC 1.17.1.4
   H2O + Hypoxanthine + NAD+ => H+ + NADH + Xanthine  (cytosol)
   Genes: ECW_m3119 and ECW_m3120 and ECW_m3121

17. xanthine dehydrogenase, EC 1.17.1.4
   H2O + NAD+ + Xanthine => H+ + NADH + Urate  (cytosol)
   Genes: ECW_m3119 and ECW_m3120 and ECW_m3121

18. xanthine phosphoribosyltransferase, EC 2.4.2.22, 2.4.2.8
   5-Phospho-alpha-D-ribose 1-diphosphate + Xanthine => Diphosphate + Xanthosine 5'-phosphate  (cytosol)
   Genes: ECW_m0352

19. 5'-nucleotidase (XMP), EC 3.1.3.5
   H2O + Xanthosine 5'-phosphate => Phosphate + Xanthosine  (cytosol)
   Genes: ECW_m2950

20. Xanthosine hydrolase, EC 3.2.2.1
   H2O + Xanthosine => D-Ribose + Xanthine  (cytosol)
   Genes: ECW_m0029

21. purine nucleoside phosphorylase Xanthosine, EC 2.4.2.-, 2.4.2.1
   Phosphate + Xanthosine <=> alpha-D-Ribose 1-phosphate + Xanthine  (cytosol)
   Genes: xapA

22. purine-nucleoside phosphorylase (Adenosine), EC 2.4.2.1
   Adenosine + Phosphate <=> Adenine + alpha-D-Ribose 1-phosphate  (cytosol)
   Genes: ECW_m4746

23. adenine phosphoribosyltransferase, EC 2.4.2.7, 2.4.2.8
   Adenine + 5-Phospho-alpha-D-ribose 1-diphosphate => AMP + Diphosphate  (cytosol)
   Genes: ECW_m0541

24. purine-nucleoside phosphorylase (Deoxyadenosine), EC 2.4.2.1
   Deoxyadenosine + Phosphate <=> 2-Deoxy-D-ribose 1-phosphate + Adenine  (cytosol)
   Genes: ECW_m4746

25. deoxyuridine phosphorylase, EC 2.4.2.1, 2.4.2.2, 2.4.2.3
   Deoxyuridine + Phosphate <=> 2-Deoxy-D-ribose 1-phosphate + Uracil  (cytosol)
   Genes: ECW_m4744 or ECW_m4746

26. purine-nucleoside phosphorylase (Deoxyguanosine), EC 2.4.2.1, 2.4.2.4
   Deoxyguanosine + Phosphate <=> 2-Deoxy-D-ribose 1-phosphate + Guanine  (cytosol)
   Genes: ECW_m4746

27. purine-nucleoside phosphorylase (Deoxyinosine), EC 2.4.2.1, 2.4.2.4
   Deoxyinosine + Phosphate <=> 2-Deoxy-D-ribose 1-phosphate + Hypoxanthine  (cytosol)
   Genes: ECW_m4746

28. thymidine phosphorylase, EC 2.4.2.2, 2.4.2.4
   Phosphate + Thymidine <=> 2-Deoxy-D-ribose 1-phosphate + Thymine  (cytosol)
   Genes: ECW_m4744

29. hypoxanthine phosphoribosyltransferase (Hypoxanthine), EC 2.4.2.8
   Hypoxanthine + 5-Phospho-alpha-D-ribose 1-diphosphate => IMP + Diphosphate  (cytosol)
   Genes: ECW_m0352 or ECW_m0122

30. 5'-nucleotidase (IMP), EC 3.1.3.5, 3.1.3.99
   H2O + IMP => Inosine + Phosphate  (cytosol)
   Genes: ECW_m2950

31. Inosine hydrolase, EC 3.2.2.1, 3.2.2.2, 3.2.2.8
   H2O + Inosine => Hypoxanthine + D-Ribose  (cytosol)
   Genes: ECW_m0029

32. purine-nucleoside phosphorylase (Inosine), EC 2.4.2.1, 2.4.2.15
   Inosine + Phosphate <=> Hypoxanthine + alpha-D-Ribose 1-phosphate  (cytosol)
   Genes: ECW_m4746

33. purine-nucleoside phosphorylase (Guanosine), EC 2.4.2.1, 2.4.2.15
   Guanosine + Phosphate <=> Guanine + alpha-D-Ribose 1-phosphate  (cytosol)
   Genes: ECW_m4746

34. guanine deaminase, EC 3.5.4.3
   Guanine + H2O + H+ => Ammonium + Xanthine  (cytosol)
   Genes: ECW_m3136

35. guanine phosphoribosyltransferase, EC 2.4.2.22, 2.4.2.7, 2.4.2.8
   Guanine + 5-Phospho-alpha-D-ribose 1-diphosphate => GMP + Diphosphate  (cytosol)
   Genes: ECW_m0352 or ECW_m0122

36. guanylate kinase (GMP:ATP), EC 2.7.4.8
   ATP + GMP <=> ADP + GDP  (cytosol)
   Genes: ECW_m3924

37. 5'-nucleotidase (GMP), EC 3.1.3.5
   GMP + H2O => Guanosine + Phosphate  (cytosol)
   Genes: ECW_m2950

38. guanosine kinase, EC 2.7.1.73
   ATP + Guanosine => ADP + GMP + H+  (cytosol)
   Genes: ECW_m0549

39. pyrimidine-nucleoside phosphorylase (uracil), EC 2.4.2.2, 2.4.2.3
   Phosphate + Uridine <=> alpha-D-Ribose 1-phosphate + Uracil  (cytosol)
   Genes: ECW_m4133

40. dihydrouracil dehydrogenase (NAD), EC 1.3.1.1
   5,6-dihydrouracil + NAD+ <=> H+ + NADH + Uracil  (cytosol)
   Genes: ECW_m2348 and ECW_m2347

41. pyrimidine oxygenase
   H+ + NADH + O2 + Uracil => NAD+ + Ureidoacrylate peracid  (cytosol)
   Genes: ECW_m1122 and ECW_m1117

42. peroxyureidoacrylate hydrolase, EC 3.5.1.110
   H2O + Ureidoacrylate peracid => Carbamate + H+ + Peroxyaminoacrylate  (cytosol)
   Genes: ECW_m1121

43. carbamate deaminase, EC 3.5.1.110, 4.2.1.104
   Carbamate + 2 H+ => CO2 + Ammonium  (cytosol)
   Genes: none (spontaneous)

44. peroxyaminoacrylate reductase
   NADH + Peroxyaminoacrylate => 3-Aminoacrylate + H2O + NAD+  (cytosol)
   Genes: ECW_m1120

45. 3-aminoacrylate hydrolase, EC 3.5.1.-
   3-Aminoacrylate + H2O + H+ => Malonate semialdehyde + Ammonium  (cytosol)
   Genes: ECW_m1119

46. malonic semialdehyde reductase, EC 1.1.1.-, 1.1.1.298
   H+ + Malonate semialdehyde + NADPH => 3-Hydroxypropanoate + NADP+  (cytosol)
   Genes: ECW_m1118 or ECW_m1675

47. uracil phosphoribosyltransferase, EC 2.4.2.9
   5-Phospho-alpha-D-ribose 1-diphosphate + Uracil => Diphosphate + UMP  (cytosol)
   Genes: ECW_m2721

48. 5'-nucleotidase (UMP), EC 3.1.3.5
   H2O + UMP => Phosphate + Uridine  (cytosol)
   Genes: ECW_m2950 or ECW_m4735

49. uridine kinase (GTP:Uridine), EC 2.7.1.48
   GTP + Uridine => GDP + H+ + UMP  (cytosol)
   Genes: ECW_m2225

50. UMP kinase, EC 2.7.4.14, 2.7.4.22, 2.7.4.4
   ATP + UMP <=> ADP + UDP  (cytosol)
   Genes: ECW_m1020 or ECW_m0167

51. insosine kinase, EC 2.7.1.73
   ATP + Inosine => ADP + H+ + IMP  (cytosol)
   Genes: ECW_m0549

52. Ap4A synthetase, EC 2.7.7
   2 ATP + H+ => P1,P4-Bis(5'-adenosyl) tetraphosphate + Diphosphate  (cytosol)
   Genes: ECW_m4490

53. Ap4A hydrolase, EC 3.6.1.41
   P1,P4-Bis(5'-adenosyl) tetraphosphate + H2O => 2 ADP + 2 H+  (cytosol)
   Genes: ECW_m0049

54. Ap5A hydrolase, EC 3.6.1.61
   P1,P5-Bis(5'-adenosyl) pentaphosphate + H2O => ADP + ATP + 2 H+  (cytosol)
   Genes: ECW_m0049

55. ATP amine hydrolysis (spontaneous), EC 3.5.4.17, 3.5.4.18
   ATP + H2O + H+ => ITP + Ammonium  (cytosol)
   Genes: none (spontaneous)

56. adentylate kinase (ITP)
   AMP + ITP <=> ADP + IDP  (cytosol)
   Genes: ECW_m0546

57. nucleoside-triphosphatase (ITP), EC 3.6.1, 3.6.1.5
   H2O + ITP => H+ + IDP + Phosphate  (cytosol)
   Genes: ECW_m4523 or ECW_m4756

58. Nucleoside triphosphate pyrophosphorylase (itp), EC 3.6.1.-, 3.6.1.8, 3.6.1.9
   H2O + ITP => H+ + IMP + Diphosphate  (cytosol)
   Genes: ECW_m3212

59. CMP nucleosidase, EC 3.2.2.10
   CMP + H2O => Cytosine + alpha-D-Ribose 5-phosphate  (cytosol)

60. Cytosine deaminase, EC 3.5.4.1
   Cytosine + H2O + H+ => Ammonium + Uracil  (cytosol)
   Genes: ECW_m0415

61. cytidylate kinase (CMP), EC 2.7.4.14, 2.7.4.25
   ATP + CMP <=> ADP + CDP  (cytosol)
   Genes: ECW_m1020

62. nucleoside-diphosphate kinase (ATP:CDP), EC 2.7.4.6
   ATP + CDP <=> ADP + CTP  (cytosol)
   Genes: ECW_m2743 or ECW_m0546

63. nucleoside-triphosphatase (CTP), EC 3.6.1.15, 3.6.1.5
   CTP + H2O => CDP + H+ + Phosphate  (cytosol)
   Genes: ECW_m4523

64. ribonucleoside-diphosphate reductase (CDP), EC 1.17.4.1
   CDP + Reduced thioredoxin => dCDP + H2O + Oxidized thioredoxin  (cytosol)
   Genes: ((ECW_m2429 and ECW_m2430) and ECW_m4079) or ((ECW_m2429 and ECW_m2430) and ECW_m2811)

65. cytidylate kinase (dCMP), EC 2.7.4.13, 2.7.4.14, 2.7.4.25
   ATP + dCMP <=> ADP + dCDP  (cytosol)
   Genes: ECW_m1020

66. nucleoside-diphosphate kinase (ATP:dCDP), EC 2.7.4.6
   ATP + dCDP <=> ADP + dCTP  (cytosol)
   Genes: ECW_m0546 or ECW_m2743

67. dCTP deaminase, EC 3.5.4.13
   dCTP + H2O + H+ => dUTP + Ammonium  (cytosol)
   Genes: ECW_m2224

68. dUTP diphosphatase, EC 3.6.1.-, 3.6.1.23, 3.6.1.9
   dUTP + H2O => dUMP + H+ + Diphosphate  (cytosol)
   Genes: ECW_m3916 or ECW_m2442

69. 5'-nucleotidase (dUMP), EC 3.1.3.5, 3.1.3.89
   dUMP + H2O => Deoxyuridine + Phosphate  (cytosol)
   Genes: ECW_m2480 or ECW_m2950 or ECW_m4735

70. deoxyuridine kinase (ATP:Deoxyuridine), EC 2.7.1.145, 2.7.1.21
   ATP + Deoxyuridine => ADP + dUMP + H+  (cytosol)
   Genes: ECW_m1330

71. thymidylate synthase, EC 2.1.1.45
   dUMP + 5,10-Methylenetetrahydrofolate => 7,8-Dihydrofolate + dTMP  (cytosol)
   Genes: ECW_m3069

72. dTMP kinase, EC 2.7.4.12, 2.7.4.13, 2.7.4.9
   ATP + dTMP <=> ADP + dTDP  (cytosol)
   Genes: ECW_m1206

73. nucleoside-diphosphate kinase (ATP:dTDP), EC 2.7.4.6
   ATP + dTDP <=> ADP + dTTP  (cytosol)
   Genes: ECW_m0546 or ECW_m2743

74. Nucleoside triphosphate pyrophosphorylase (dttp), EC 3.6.1.19, 3.6.1.9
   dTTP + H2O => dTMP + H+ + Diphosphate  (cytosol)
   Genes: ECW_m2990 or ECW_m2442

75. 5'-nucleotidase (dTMP), EC 3.1.3.35, 3.1.3.5, 3.1.3.89
   dTMP + H2O => Phosphate + Thymidine  (cytosol)
   Genes: ECW_m2480 or ECW_m2950 or ECW_m4735

76. thymidine kinase (ATP:thymidine), EC 2.7.1.145, 2.7.1.21
   ATP + Thymidine => ADP + dTMP + H+  (cytosol)
   Genes: ECW_m1330

77. uridylate kinase dUMP, EC 2.7.4.13, 2.7.4.4, 2.7.4.9
   ATP + dUMP <=> ADP + dUDP  (cytosol)
   Genes: ECW_m0167

78. nucleoside-diphosphate kinase (ATP:dUDP), EC 2.7.4.6
   ATP + dUDP <=> ADP + dUTP  (cytosol)
   Genes: ECW_m2743 or ECW_m0546

79. Nucleoside triphosphate pyrophosphorylase (dctp), EC 3.6.1.12, 3.6.1.65, 3.6.1.9
   dCTP + H2O => dCMP + H+ + Diphosphate  (cytosol)
   Genes: ECW_m2990 or ECW_m2442 or ECW_m1928

80. 5'-nucleotidase (dCMP), EC 3.1.3.5, 3.1.3.89
   dCMP + H2O => Deoxycytidine + Phosphate  (cytosol)
   Genes: ECW_m2950 or ECW_m2480

81. deoxycytidine deaminase, EC 3.5.4.5
   Deoxycytidine + H2O + H+ => Deoxyuridine + Ammonium  (cytosol)
   Genes: ECW_m2344

82. ribonucleoside-diphosphate reductase (CDP) (glutaredoxin)
   CDP + glutaredoxin (reduced) => dCDP + glutaredoxin (oxidized) + H2O  (cytosol)
   Genes: (ECW_m0957 and (ECW_m2872 and ECW_m2873)) or (ECW_m3889 and (ECW_m2872 and ECW_m2873)) or (ECW_m1821 and (ECW_m2872 and ECW_m2873)) or (ECW_m1171 and (ECW_m2872 and ECW_m2873))

83. Nucleoside triphosphate pyrophosphorylase (ctp), EC 3.6.1.65, 3.6.1.8, 3.6.1.9
   CTP + H2O => CMP + H+ + Diphosphate  (cytosol)
   Genes: ECW_m1928 or ECW_m2990

84. ribonucleoside-triphosphate reductase (CTP) (flavodoxin)
   CTP + 2 Flavodoxin reduced + 2 H+ => dCTP + 2 flavodoxin semi oxidized + H2O  (cytosol)
   Genes: (ECW_m0737 and ECW_m4276 and ECW_m4599 and ECW_m4598) or (ECW_m3148 and ECW_m4276 and ECW_m4599 and ECW_m4598) or (ECW_m0737 and ECW_m4599) or (ECW_m3148 and ECW_m4599)

85. Gp4G hydrolase
   P1,P4-Bis(5'-guanosyl) tetraphosphate + H2O => 2 GDP + 2 H+  (cytosol)
   Genes: ECW_m0049

86. GTP amine hydrolysis (spontaneous)
   GTP + H2O + H+ => Ammonium + XTP  (cytosol)
   Genes: none (spontaneous)

87. nucleoside-triphosphatase (XTP), EC 3.6.1
   H2O + XTP => H+ + Phosphate + XDP  (cytosol)
   Genes: ECW_m4756

88. Nucleoside triphosphate pyrophosphorylase (xtp), EC 3.6.1.-, 3.6.1.66
   H2O + XTP => H+ + Diphosphate + Xanthosine 5'-phosphate  (cytosol)
   Genes: ECW_m3212

89. guanylate cyclase, EC 4.6.1.1, 4.6.1.2
   GTP => 3',5'-Cyclic GMP + Diphosphate  (cytosol)

90. 3',5'-cyclic-nucleotide phosphodiesterase, EC 3.1.4.17, 3.1.4.35
   3',5'-Cyclic GMP + H2O => GMP + H+  (cytosol)
   Genes: ECW_m1617

91. nucleoside-diphosphate kinase (ATP:GDP), EC 2.7.4.6
   ATP + GDP <=> ADP + GTP  (cytosol)
   Genes: ECW_m0546 or ECW_m2743

92. nucleoside-diphosphate kinase (ATP:UDP), EC 2.7.4.6
   ATP + UDP <=> ADP + UTP  (cytosol)
   Genes: ECW_m0546 or ECW_m2743

93. Nucleoside triphosphate pyrophosphorylase (utp), EC 3.6.1.8, 3.6.1.9
   H2O + UTP => H+ + Diphosphate + UMP  (cytosol)
   Genes: ECW_m2990

94. ribonucleoside-triphosphate reductase (UTP) (flavodoxin)
   2 Flavodoxin reduced + 2 H+ + UTP => dUTP + 2 flavodoxin semi oxidized + H2O  (cytosol)
   Genes: (ECW_m0737 and ECW_m4276 and ECW_m4599 and ECW_m4598) or (ECW_m3148 and ECW_m4276 and ECW_m4599 and ECW_m4598) or (ECW_m0737 and ECW_m4599) or (ECW_m3148 and ECW_m4599)

95. nicotinate-nucleotide adenylyltransferase, EC 2.7.7.1, 2.7.7.18
   ATP + H+ + Nicotinate D-ribonucleotide <=> Deamino-NAD+ + Diphosphate  (cytosol)
   Genes: ECW_m0693

96. 5'-nucleotidase (XMP), EC 3.1.3.5
   H2O + Xanthosine 5'-phosphate => Phosphate + Xanthosine  (periplasm)
   Genes: ECW_m0552 or ECW_m4420

97. 5'-nucleotidase (IMP), EC 3.1.3.5, 3.1.3.99
   H2O + IMP => Inosine + Phosphate  (periplasm)
   Genes: ECW_m0552 or ECW_m4420

98. 5'-nucleotidase (dIMP) (periplasm)
   dIMP + H2O => Deoxyinosine + Phosphate  (periplasm)
   Genes: ECW_m0552 or ECW_m4420

99. 5'-nucleotidase (dUMP), EC 3.1.3.5, 3.1.3.89
   dUMP + H2O => Deoxyuridine + Phosphate  (periplasm)
   Genes: ECW_m0552 or ECW_m4420

100. 5'-nucleotidase (UMP), EC 3.1.3.5
   H2O + UMP => Phosphate + Uridine  (periplasm)
   Genes: ECW_m0552 or ECW_m4420

101. 5'-nucleotidase (dCMP), EC 3.1.3.5, 3.1.3.89
   dCMP + H2O => Deoxycytidine + Phosphate  (periplasm)
   Genes: ECW_m0552 or ECW_m4420

102. 5'-nucleotidase (CMP), EC 3.1.3.5, 3.1.3.91
   CMP + H2O => Cytidine + Phosphate  (cytosol)
   Genes: ECW_m2950

103. cytidine deaminase, EC 3.5.4.5
   Cytidine + H2O + H+ => Ammonium + Uridine  (cytosol)
   Genes: ECW_m2344

104. cytidine kinase (GTP), EC 2.7.1.213, 2.7.1.48
   Cytidine + GTP => CMP + GDP + H+  (cytosol)
   Genes: ECW_m2225

105. 5'-nucleotidase (CMP), EC 3.1.3.5, 3.1.3.91
   CMP + H2O => Cytidine + Phosphate  (periplasm)
   Genes: ECW_m0552 or ECW_m4420

106. 5'-nucleotidase (dTMP), EC 3.1.3.35, 3.1.3.5, 3.1.3.89
   dTMP + H2O => Phosphate + Thymidine  (periplasm)
   Genes: ECW_m0552 or ECW_m4420

107. 5'-nucleotidase (dAMP), EC 3.1.3.5, 3.1.3.89
   dAMP + H2O => Deoxyadenosine + Phosphate  (periplasm)
   Genes: ECW_m0552 or ECW_m4420

108. 5'-nucleotidase (AMP), EC 3.1.3.5
   AMP + H2O => Adenosine + Phosphate  (cytosol)
   Genes: ECW_m2950

109. Adenosine deaminase, EC 3.5.4.4
   Adenosine + H2O + H+ => Inosine + Ammonium  (cytosol)
   Genes: ECW_m1789

110. adenosine kinase, EC 2.7.1.20, 2.7.1.74
   Adenosine + ATP => ADP + AMP + H+  (cytosol)
   Genes: ECW_m0546

111. 5'-nucleotidase (AMP), EC 3.1.3.5
   AMP + H2O => Adenosine + Phosphate  (periplasm)
   Genes: ECW_m0552 or ECW_m4420

112. 5'-nucleotidase (dGMP), EC 3.1.3.5, 3.1.3.89
   dGMP + H2O => Deoxyguanosine + Phosphate  (periplasm)
   Genes: ECW_m0552 or ECW_m4420

113. 5'-nucleotidase (GMP), EC 3.1.3.5
   GMP + H2O => Guanosine + Phosphate  (periplasm)
   Genes: ECW_m0552 or ECW_m4420

114. nucleoside-triphosphatase (GTP), EC 3.6.1.15, 3.6.1.5, 3.6.5.1
   GTP + H2O => GDP + H+ + Phosphate  (cytosol)
   Genes: ECW_m4523

115. nucleoside-triphosphatase (GTP) (periplasm), EC 3.6.1.15, 3.6.1.5, 3.6.5.1
   GTP + H2O => GDP + H+ + Phosphate  (periplasm)
   Genes: ECW_m1091

116. Nucleoside triphosphate pyrophosphorylase (gtp), EC 3.6.1.-, 3.6.1.8, 3.6.1.9
   GTP + H2O => GMP + H+ + Diphosphate  (cytosol)
   Genes: ECW_m0098 or ECW_m2990

117. Nucleoside triphosphate pyrophosphorylase (atp), EC 3.6.1.8, 3.6.1.9
   ATP + H2O => AMP + H+ + Diphosphate  (cytosol)
   Genes: ECW_m2990

118. Nucleoside triphosphate tripolyhydrolase
   GTP + H2O => Guanosine + Inorganic triphosphate  (cytosol)
   Genes: ECW_m0157

119. ribonucleoside-diphosphate reductase (ADP), EC 1.17.4.1
   ADP + Reduced thioredoxin => dADP + H2O + Oxidized thioredoxin  (cytosol)
   Genes: ((ECW_m2429 and ECW_m2430) and ECW_m2811) or ((ECW_m2429 and ECW_m2430) and ECW_m4079)

120. deoxyadenylate kinase, EC 2.7.4.11, 2.7.4.13, 2.7.4.3
   ATP + dAMP <=> ADP + dADP  (cytosol)
   Genes: ECW_m0546

121. nucleoside-diphosphate kinase (ATP:dADP), EC 2.7.4.6
   ATP + dADP <=> ADP + dATP  (cytosol)
   Genes: ECW_m0546 or ECW_m2743

122. dATP amine hydrolysis (spontaneous)
   dATP + H2O + H+ => dITP + Ammonium  (cytosol)
   Genes: none (spontaneous)

123. nucleoside-triphosphatase (dITP)
   dITP + H2O => dIDP + H+ + Phosphate  (cytosol)
   Genes: ECW_m4756

124. Nucleoside triphosphate pyrophosphorylase (ditp), EC 3.6.1.-, 3.6.1.66
   dITP + H2O => dIMP + H+ + Diphosphate  (cytosol)
   Genes: ECW_m3212

125. 5'-nucleotidase (dIMP)
   dIMP + H2O => Deoxyinosine + Phosphate  (cytosol)
   Genes: ECW_m2480 or ECW_m2950

126. Nucleoside triphosphate pyrophosphorylase (datp), EC 3.6.1.19, 3.6.1.9
   dATP + H2O => dAMP + H+ + Diphosphate  (cytosol)
   Genes: ECW_m2990 or ECW_m2041

127. 5'-nucleotidase (dAMP), EC 3.1.3.5, 3.1.3.89
   dAMP + H2O => Deoxyadenosine + Phosphate  (cytosol)
   Genes: ECW_m2480 or ECW_m2950

128. Deoxyadenosine deaminase, EC 3.5.4.4
   Deoxyadenosine + H2O + H+ => Deoxyinosine + Ammonium  (cytosol)
   Genes: ECW_m1789

129. ribonucleoside-diphosphate reductase (ADP) (glutaredoxin)
   ADP + glutaredoxin (reduced) => dADP + glutaredoxin (oxidized) + H2O  (cytosol)
   Genes: (ECW_m1171 and (ECW_m2872 and ECW_m2873)) or (ECW_m3889 and (ECW_m2872 and ECW_m2873)) or (ECW_m1821 and (ECW_m2872 and ECW_m2873)) or (ECW_m0957 and (ECW_m2872 and ECW_m2873))

130. ribonucleoside-diphosphate reductase (GDP), EC 1.17.4.1
   GDP + Reduced thioredoxin => dGDP + H2O + Oxidized thioredoxin  (cytosol)
   Genes: ((ECW_m2429 and ECW_m2430) and ECW_m4079) or ((ECW_m2429 and ECW_m2430) and ECW_m2811)

131. deoxyguanylate kinase (dGMP:ATP), EC 2.7.4.12, 2.7.4.13, 2.7.4.8
   ATP + dGMP <=> ADP + dGDP  (cytosol)
   Genes: ECW_m3924

132. nucleoside-diphosphate kinase (ATP:dGDP), EC 2.7.4.6
   ATP + dGDP <=> ADP + dGTP  (cytosol)
   Genes: ECW_m0546 or ECW_m2743

133. Nucleoside triphosphate pyrophosphorylase (dgtp), EC 3.6.1.-, 3.6.1.19, 3.6.1.9
   dGTP + H2O => dGMP + H+ + Diphosphate  (cytosol)
   Genes: ECW_m0098 or ECW_m2990

134. 5'-nucleotidase (dGMP), EC 3.1.3.5, 3.1.3.89
   dGMP + H2O => Deoxyguanosine + Phosphate  (cytosol)
   Genes: ECW_m2480 or ECW_m2950

135. Nucleoside triphosphate tripolyhydrolase, EC 3.1.5.1
   dGTP + H2O => Deoxyguanosine + Inorganic triphosphate  (cytosol)
   Genes: ECW_m0157

136. ribonucleoside-diphosphate reductase (GDP) (glutaredoxin)
   GDP + glutaredoxin (reduced) => dGDP + glutaredoxin (oxidized) + H2O  (cytosol)
   Genes: (ECW_m0957 and (ECW_m2872 and ECW_m2873)) or (ECW_m3889 and (ECW_m2872 and ECW_m2873)) or (ECW_m1171 and (ECW_m2872 and ECW_m2873)) or (ECW_m1821 and (ECW_m2872 and ECW_m2873))

137. ribonucleoside-diphosphate reductase (UDP), EC 1.17.4.1
   Reduced thioredoxin + UDP => dUDP + H2O + Oxidized thioredoxin  (cytosol)
   Genes: ((ECW_m2429 and ECW_m2430) and ECW_m4079) or ((ECW_m2429 and ECW_m2430) and ECW_m2811)

138. ribonucleoside-diphosphate reductase (UDP) (glutaredoxin)
   glutaredoxin (reduced) + UDP => dUDP + glutaredoxin (oxidized) + H2O  (cytosol)
   Genes: (ECW_m0957 and (ECW_m2872 and ECW_m2873)) or (ECW_m1171 and (ECW_m2872 and ECW_m2873)) or (ECW_m3889 and (ECW_m2872 and ECW_m2873)) or (ECW_m1821 and (ECW_m2872 and ECW_m2873))

139. ribonucleoside-triphosphate reductase (ATP) (flavodoxin)
   ATP + 2 Flavodoxin reduced + 2 H+ => dATP + 2 flavodoxin semi oxidized + H2O  (cytosol)
   Genes: (ECW_m0737 and ECW_m4276 and ECW_m4599 and ECW_m4598) or (ECW_m3148 and ECW_m4276 and ECW_m4599 and ECW_m4598) or (ECW_m0737 and ECW_m4599) or (ECW_m3148 and ECW_m4599)

140. ribonucleoside-triphosphate reductase (GTP) (flavodoxin)
   2 Flavodoxin reduced + GTP + 2 H+ => dGTP + 2 flavodoxin semi oxidized + H2O  (cytosol)
   Genes: (ECW_m0737 and ECW_m4276 and ECW_m4599 and ECW_m4598) or (ECW_m3148 and ECW_m4276 and ECW_m4599 and ECW_m4598) or (ECW_m0737 and ECW_m4599) or (ECW_m3148 and ECW_m4599)

141. diguanylate cyclase
   2 GTP => cdigmp + 2 Diphosphate  (cytosol)
   Genes: ECW_m0091 or ECW_m0092